One subsystem of ecModel (SysBioChalmers/EnzymeConstrained_humanModels), a genome-scale metabolic model of Homo sapiens: 8210 reactions and 635 genes (part 33 of 33).

7967. 5-Methoxytryptophol Transport, Cytosol (reversible)
   5-methoxytryptophol [extracellular] → 5-methoxytryptophol [cytosol]
   Genes: SLC22A8 or SLC22A6

7968. Transport of N-Acetyl-L-Cysteine into Cytosol
   N-acetyl-L-cysteine [mitochondria] → N-acetyl-L-cysteine [cytosol]

7969. Transport of N-Acetyl-L-Cysteine into Extracellular Space
   N-acetyl-L-cysteine [cytosol] → N-acetyl-L-cysteine [extracellular]

7970. Transport of N-Acetyl-L-Cysteine into Extracellular Space (reversible)
   N-acetyl-L-cysteine [extracellular] → N-acetyl-L-cysteine [cytosol]

7971. Transport of N-Acetyl-L-Cysteine into Cytosol (reversible)
   N-acetyl-L-cysteine [cytosol] → N-acetyl-L-cysteine [mitochondria]

7972. Transport of Succinic Semialdehyde, Mitochondrial
   succinate semialdehyde [mitochondria] → succinate semialdehyde [cytosol]

7973. Transport of Succinic Semialdehyde, Extracellular Space, EC 3.1.2.2
   succinate semialdehyde [cytosol] → succinate semialdehyde [extracellular]

7974. Transport of Succinic Semialdehyde, Extracellular Space (reversible), EC 3.1.2.2
   succinate semialdehyde [extracellular] → succinate semialdehyde [cytosol]

7975. Transport of Succinic Semialdehyde, Mitochondrial (reversible)
   succinate semialdehyde [cytosol] → succinate semialdehyde [mitochondria]

7976. Transport of Succinic Semialdehyde, Mitochondrial
   ecgonine-methyl ester [endoplasmic reticulum] → ecgonine-methyl ester [cytosol]

7977. Transport of Succinic Semialdehyde, Extracellular Space
   ecgonine-methyl ester [cytosol] → ecgonine-methyl ester [extracellular]

7978. Transport of Succinic Semialdehyde, Extracellular Space (reversible)
   ecgonine-methyl ester [extracellular] → ecgonine-methyl ester [cytosol]

7979. Transport of Succinic Semialdehyde, Mitochondrial (reversible)
   ecgonine-methyl ester [cytosol] → ecgonine-methyl ester [endoplasmic reticulum]

7980. Transport of 5-Guanidino-2-Oxopentanoic Acid, Peroxisomal
   5-guanidino-2-oxopentanoate [peroxisome] → 5-guanidino-2-oxopentanoate [cytosol]

7981. Transport of 5-Guanidino-2-Oxopentanoic Acid, Extracellular
   5-guanidino-2-oxopentanoate [cytosol] → 5-guanidino-2-oxopentanoate [extracellular]

7982. Transport of 5-Guanidino-2-Oxopentanoic Acid, Extracellular (reversible)
   5-guanidino-2-oxopentanoate [extracellular] → 5-guanidino-2-oxopentanoate [cytosol]

7983. Transport of 5-Guanidino-2-Oxopentanoic Acid, Peroxisomal (reversible)
   5-guanidino-2-oxopentanoate [cytosol] → 5-guanidino-2-oxopentanoate [peroxisome]

7984. Transport of 3-Iodo-L-Tyrosine
   3-iodo-L-tyrosine [cytosol] + Na+ [extracellular] → Na+ [cytosol] + 3-iodo-L-tyrosine [extracellular]

7985. Transport of 3-Iodo-L-Tyrosine (reversible)
   Na+ [cytosol] + 3-iodo-L-tyrosine [extracellular] → 3-iodo-L-tyrosine [cytosol] + Na+ [extracellular]

7986. Transport of 3, 5-Diiodo-L-Tyrosine
   3,5-diiodo-L-tyrosine [cytosol] + Na+ [extracellular] → Na+ [cytosol] + 3,5-diiodo-L-tyrosine [extracellular]

7987. Transport of 3, 5-Diiodo-L-Tyrosine (reversible)
   Na+ [cytosol] + 3,5-diiodo-L-tyrosine [extracellular] → 3,5-diiodo-L-tyrosine [cytosol] + Na+ [extracellular]

7988. Transport of 9-Cis-Retinoate
   9-cis-retinoate [cytosol] → 9-cis-retinoate [extracellular]

7989. Transport of 9-Cis-Retinoate (reversible)
   9-cis-retinoate [extracellular] → 9-cis-retinoate [cytosol]

7990. 2, 5-Dihydroxybenzoate Diffusion, Cytosol
   2,5-dihydroxybenzoate [cytosol] → 2,5-dihydroxybenzoate [extracellular]

7991. 2, 5-Dihydroxybenzoate Diffusion, Cytosol (reversible)
   2,5-dihydroxybenzoate [extracellular] → 2,5-dihydroxybenzoate [cytosol]

7992. Formyl-N-Acetyl-5-Methoxykynurenamine Diffusion, Cytosol
   formyl-N-acetyl-5-methoxykynurenamine [cytosol] → formyl-N-acetyl-5-methoxykynurenamine [extracellular]

7993. Formyl-N-Acetyl-5-Methoxykynurenamine Diffusion, Cytosol (reversible)
   formyl-N-acetyl-5-methoxykynurenamine [extracellular] → formyl-N-acetyl-5-methoxykynurenamine [cytosol]

7994. Peroxynitrite Diffusion, Cytosol
   peroxynitrite [cytosol] → peroxynitrite [extracellular]

7995. Peroxynitrite Diffusion, Cytosol (reversible)
   peroxynitrite [extracellular] → peroxynitrite [cytosol]

7996. Transport of HomocysteineThiolactone
   homocysteine-thiolactone [cytosol] → homocysteine-thiolactone [extracellular]

7997. Transport of HomocysteineThiolactone  (reversible)
   homocysteine-thiolactone [extracellular] → homocysteine-thiolactone [cytosol]

7998. Assumed Passive Diffusion into Extracellular Space
   picolinic acid [cytosol] → picolinic acid [extracellular]

7999. Assumed Passive Diffusion into Extracellular Space (reversible)
   picolinic acid [extracellular] → picolinic acid [cytosol]

8000. Assumed Passive Diffusion into Extracellular Space
   uroporphyrin I [cytosol] → uroporphyrin I [extracellular]

8001. Assumed Passive Diffusion into Extracellular Space (reversible)
   uroporphyrin I [extracellular] → uroporphyrin I [cytosol]

8002. Assumed Passive Diffusion into Extracellular Space
   porphobilinogen [cytosol] → porphobilinogen [extracellular]

8003. Assumed Passive Diffusion into Extracellular Space (reversible)
   porphobilinogen [extracellular] → porphobilinogen [cytosol]

8004. Assumed Passive Diffusion into Extracellular Space
   propane-1,2-diol [cytosol] → propane-1,2-diol [extracellular]

8005. Assumed Passive Diffusion into Extracellular Space (reversible)
   propane-1,2-diol [extracellular] → propane-1,2-diol [cytosol]

8006. Assumed Passive Diffusion into Extracellular Space
   S-adenosylmethioninamine [cytosol] → S-adenosylmethioninamine [extracellular]

8007. Assumed Passive Diffusion into Extracellular Space (reversible)
   S-adenosylmethioninamine [extracellular] → S-adenosylmethioninamine [cytosol]

8008. Assumed Passive Diffusion into Extracellular Space
   L-xylulose [cytosol] → L-xylulose [extracellular]

8009. Assumed Passive Diffusion into Extracellular Space (reversible)
   L-xylulose [extracellular] → L-xylulose [cytosol]

8010. Assumed Passive Diffusion into Extracellular Space
   D-xylulose [cytosol] → D-xylulose [extracellular]

8011. Assumed Passive Diffusion into Extracellular Space (reversible)
   D-xylulose [extracellular] → D-xylulose [cytosol]

8012. Assumed Passive Diffusion into Extracellular Space
   D-gluconic acid [cytosol] → D-gluconic acid [extracellular]

8013. Assumed Passive Diffusion into Extracellular Space (reversible)
   D-gluconic acid [extracellular] → D-gluconic acid [cytosol]

8014. Assumed Passive Diffusion into Extracellular Space
   malonic-dialdehyde [cytosol] → malonic-dialdehyde [extracellular]

8015. Assumed Passive Diffusion into Extracellular Space (reversible)
   malonic-dialdehyde [extracellular] → malonic-dialdehyde [cytosol]

8016. Assumed Passive Diffusion into Extracellular Space
   Methanethiol [cytosol] → Methanethiol [extracellular]

8017. Assumed Passive Diffusion into Extracellular Space (reversible)
   Methanethiol [extracellular] → Methanethiol [cytosol]

8018. Assumed Passive Diffusion into Extracellular Space
   imidazole-4-acetate [extracellular] → imidazole-4-acetate [cytosol]

8019. Assumed Passive Diffusion into Extracellular Space (reversible)
   imidazole-4-acetate [cytosol] → imidazole-4-acetate [extracellular]

8020. Assumed Passive Diffusion into Extracellular Space
   selenomethionine [extracellular] → selenomethionine [cytosol]

8021. Assumed Passive Diffusion into Extracellular Space (reversible)
   selenomethionine [cytosol] → selenomethionine [extracellular]

8022. Transport in via Sodium Symport into Extracellular Space (arm)
   Na+ + selenomethionine → pmet_SELMETHte  (extracellular)
   Genes: (CLTRN and SLC6A19) or (ACE2 and SLC6A19) or SLC38A1 or SLC38A2 or SLC22A5 or SLC6A14

8023. Transport in via Sodium Symport into Extracellular Space (No1)
   pmet_SELMETHte [extracellular] + 4.0611e-08 prot_Q695T7 [extracellular] + 4.0611e-08 prot_Q9HBJ8 [extracellular] → Na+ [cytosol] + selenomethionine [cytosol]
   Genes: CLTRN and SLC6A19

8024. Transport in via Sodium Symport into Extracellular Space (No2)
   4.0611e-08 prot_Q9BYF1 [extracellular] + pmet_SELMETHte [extracellular] + 4.0611e-08 prot_Q695T7 [extracellular] → Na+ [cytosol] + selenomethionine [cytosol]
   Genes: ACE2 and SLC6A19

8025. Transport in via Sodium Symport into Extracellular Space (No3)
   pmet_SELMETHte [extracellular] + 4.0611e-08 prot_Q9H2H9 [extracellular] → Na+ [cytosol] + selenomethionine [cytosol]
   Genes: SLC38A1

8026. Transport in via Sodium Symport into Extracellular Space (No4)
   pmet_SELMETHte [extracellular] + 4.0611e-08 prot_Q96QD8 [extracellular] → Na+ [cytosol] + selenomethionine [cytosol]
   Genes: SLC38A2

8027. Transport in via Sodium Symport into Extracellular Space (No5)
   pmet_SELMETHte [extracellular] + 4.0611e-08 prot_O76082 [extracellular] → Na+ [cytosol] + selenomethionine [cytosol]
   Genes: SLC22A5

8028. Transport in via Sodium Symport into Extracellular Space (No6)
   pmet_SELMETHte [extracellular] + 4.0611e-08 prot_Q9UN76 [extracellular] → Na+ [cytosol] + selenomethionine [cytosol]
   Genes: SLC6A14

8029. Assumed Passive Diffusion into Extracellular Space
   2-arachidonoylglycerol [cytosol] → 2-arachidonoylglycerol [extracellular]

8030. Assumed Passive Diffusion into Extracellular Space (reversible)
   2-arachidonoylglycerol [extracellular] → 2-arachidonoylglycerol [cytosol]

8031. Transport to Extracellular Space
   fructose-1,6-bisphosphate [cytosol] → fructose-1,6-bisphosphate [extracellular]

8032. Transport to Extracellular Space (reversible)
   fructose-1,6-bisphosphate [extracellular] → fructose-1,6-bisphosphate [cytosol]

8033. Transport of Cocaine
   cocaine [extracellular] → cocaine [cytosol]

8034. Transport of Cocaine, Endoplasmic Reticulum
   cocaine [cytosol] → cocaine [endoplasmic reticulum]

8035. Transport of Cocaine, Endoplasmic Reticulum (reversible)
   cocaine [endoplasmic reticulum] → cocaine [cytosol]

8036. Transport of Cocaine (reversible)
   cocaine [cytosol] → cocaine [extracellular]

8037. Transport of 5-Amino-2-Oxopentanoic Acid, Extracellular
   5-amino-2-oxopentanoic acid [cytosol] → 5-amino-2-oxopentanoic acid [extracellular]

8038. Transport of 5-Amino-2-Oxopentanoic Acid, Extracellular (reversible)
   5-amino-2-oxopentanoic acid [extracellular] → 5-amino-2-oxopentanoic acid [cytosol]

8039. Transport of 5-Amino-2-Oxopentanoic Acid, Peroxisome (reversible)
   5-amino-2-oxopentanoic acid [cytosol] → 5-amino-2-oxopentanoic acid [peroxisome]

8040. Transport of 5-Amino-2-Oxopentanoic Acid, Peroxisome
   5-amino-2-oxopentanoic acid [peroxisome] → 5-amino-2-oxopentanoic acid [cytosol]

8041. Transport of Apo B, Extracellular
   apoB100 [cytosol] → apoB100 [extracellular]

8042. Transport of Apo B, Extracellular
   apoB100 [extracellular] → apoB100 [cytosol]

8043. Transport of Apo C1, Extracellular
   apoC1 [cytosol] → apoC1 [extracellular]

8044. Transport of Apo C1, Extracellular
   apoC1 [extracellular] → apoC1 [cytosol]

8045. Transport of Apo C2, Extracellular
   apoC2 [cytosol] → apoC2 [extracellular]

8046. Transport of Apo C2, Extracellular
   apoC2 [extracellular] → apoC2 [cytosol]

8047. Transport of Apo C3, Extracellular
   apoC3 [cytosol] → apoC3 [extracellular]

8048. Transport of Apo C3, Extracellular
   apoC3 [extracellular] → apoC3 [cytosol]

8049. Transport of Apo E, Extracellular
   apoE [cytosol] → apoE [extracellular]

8050. Transport of Apo E, Extracellular
   apoE [extracellular] → apoE [cytosol]

8051. Transport of 5-S-Cysteinyldopa
   5-S-cysteinyldopa [cytosol] → 5-S-cysteinyldopa [extracellular]

8052. Transport of 5-S-Cysteinyldopa (reversible)
   5-S-cysteinyldopa [extracellular] → 5-S-cysteinyldopa [cytosol]

8053. Transport of 5-S-Cysteinyldopamine
   5-S-Cysteinyldopamine [cytosol] → 5-S-Cysteinyldopamine [extracellular]

8054. Transport of 5-S-Cysteinyldopamine (reversible)
   5-S-Cysteinyldopamine [extracellular] → 5-S-Cysteinyldopamine [cytosol]

8055. Transport of 6, 7-Dihydroxy-1, 2, 3, 4-Tetrahydroisoquinoline
   6,7-dihydroxy-1,2,3,4-tetrahydroisoquinoline [cytosol] → 6,7-dihydroxy-1,2,3,4-tetrahydroisoquinoline [extracellular]

8056. Transport of 6, 7-Dihydroxy-1, 2, 3, 4-Tetrahydroisoquinoline (reversible)
   6,7-dihydroxy-1,2,3,4-tetrahydroisoquinoline [extracellular] → 6,7-dihydroxy-1,2,3,4-tetrahydroisoquinoline [cytosol]

8057. Transport of 6, 7-Dihydroxy-1, 2, 3, 4-Tetrahydroisoquinoline
   1,2-dehydrosalsolinol [cytosol] → 1,2-dehydrosalsolinol [extracellular]

8058. Transport of 6, 7-Dihydroxy-1, 2, 3, 4-Tetrahydroisoquinoline (reversible)
   1,2-dehydrosalsolinol [extracellular] → 1,2-dehydrosalsolinol [cytosol]

8059. Transport of 3, 4-Dihydroxyphenylethanol via Passive Diffusion
   3,4-Dihydroxyphenylethanol [extracellular] → 3,4-Dihydroxyphenylethanol [cytosol]

8060. Transport of 3, 4-Dihydroxyphenylethanol via Passive Diffusion (reversible)
   3,4-Dihydroxyphenylethanol [cytosol] → 3,4-Dihydroxyphenylethanol [extracellular]

8061. Ceramide Transport Protei
   ceramide pool [cytosol] → ceramide pool [nucleus]

8062. Ceramide Transport Protei (reversible)
   ceramide pool [nucleus] → ceramide pool [cytosol]

8063. (arm)
   ceramide pool → pmet_HMR_0730  (cytosol)
   Genes: VAPA or CERT1 or VAPB or CSNK1G2 or PPM1L or PRKD1

8064. (No1)
   pmet_HMR_0730 [cytosol] + 1.634e-06 prot_Q9P0L0 [extracellular] → ceramide pool [endoplasmic reticulum]
   Genes: VAPA

8065. (reversible) (arm)
   ceramide pool → pmet_HMR_0730_REV  (endoplasmic reticulum)
   Genes: VAPA or CERT1 or VAPB or CSNK1G2 or PPM1L or PRKD1

8066. (reversible) (No1)
   1.634e-06 prot_Q9P0L0 [extracellular] + pmet_HMR_0730_REV [endoplasmic reticulum] → ceramide pool [cytosol]
   Genes: VAPA

8067. (reversible) (No2)
   1.634e-06 prot_Q9Y5P4 [extracellular] + pmet_HMR_0730_REV [endoplasmic reticulum] → ceramide pool [cytosol]
   Genes: CERT1

8068. (reversible) (No3)
   1.634e-06 prot_O95292 [extracellular] + pmet_HMR_0730_REV [endoplasmic reticulum] → ceramide pool [cytosol]
   Genes: VAPB

8069. (reversible) (No4)
   0.0003268 prot_P78368 [extracellular] + pmet_HMR_0730_REV [endoplasmic reticulum] → ceramide pool [cytosol]
   Genes: CSNK1G2

8070. (reversible) (No5)
   1.634e-06 prot_Q5SGD2 [extracellular] + pmet_HMR_0730_REV [endoplasmic reticulum] → ceramide pool [cytosol]
   Genes: PPM1L

8071. (reversible) (No6)
   2.8058e-05 prot_Q15139 [extracellular] + pmet_HMR_0730_REV [endoplasmic reticulum] → ceramide pool [cytosol]
   Genes: PRKD1

8072. (No2)
   1.634e-06 prot_Q9Y5P4 [extracellular] + pmet_HMR_0730 [cytosol] → ceramide pool [endoplasmic reticulum]
   Genes: CERT1

8073. (No3)
   pmet_HMR_0730 [cytosol] + 1.634e-06 prot_O95292 [extracellular] → ceramide pool [endoplasmic reticulum]
   Genes: VAPB

8074. (No4)
   0.0003268 prot_P78368 [extracellular] + pmet_HMR_0730 [cytosol] → ceramide pool [endoplasmic reticulum]
   Genes: CSNK1G2

8075. (No5)
   pmet_HMR_0730 [cytosol] + 1.634e-06 prot_Q5SGD2 [extracellular] → ceramide pool [endoplasmic reticulum]
   Genes: PPM1L

8076. (No6)
   2.8058e-05 prot_Q15139 [extracellular] + pmet_HMR_0730 [cytosol] → ceramide pool [endoplasmic reticulum]
   Genes: PRKD1

8077. Transport of Gd1B
   GD1b [cytosol] → GD1b [lysosome]

8078. Transport of Gd1B  (reversible)
   GD1b [lysosome] → GD1b [cytosol]

8079. Glucuronidated bile acid excretion (CA-24G)
   ATP [cytosol] + H2O [cytosol] + Cholic acid-24glucuronide, CA-24G [cytosol] → ADP [cytosol] + H+ [cytosol] + Pi [cytosol] + Cholic acid-24glucuronide, CA-24G [extracellular]
   Genes: ABCC2 or ABCC3 or ABCG2

8080. Glucuronidated Compound Transport (CA-24G)
   Cholic acid-24glucuronide, CA-24G [cytosol] → Cholic acid-24glucuronide, CA-24G [endoplasmic reticulum]

8081. Glucuronidated Compound Transport (CA-24G) (reversible)
   Cholic acid-24glucuronide, CA-24G [endoplasmic reticulum] → Cholic acid-24glucuronide, CA-24G [cytosol]

8082. Glucuronidated bile acid excretion (CDCA-24G)
   ATP [cytosol] + H2O [cytosol] + Chenodeoxycholic acid-24glucuronide, CDCA-24G [cytosol] → ADP [cytosol] + H+ [cytosol] + Pi [cytosol] + Chenodeoxycholic acid-24glucuronide, CDCA-24G [extracellular]
   Genes: ABCC2 or ABCB11 or ABCC3 or ABCG2 or ENSG00000276582

8083. Glucuronidated Compound Transport (CDCA-24G)
   Chenodeoxycholic acid-24glucuronide, CDCA-24G [cytosol] → Chenodeoxycholic acid-24glucuronide, CDCA-24G [endoplasmic reticulum]

8084. Glucuronidated Compound Transport (CDCA-24G) (reversible)
   Chenodeoxycholic acid-24glucuronide, CDCA-24G [endoplasmic reticulum] → Chenodeoxycholic acid-24glucuronide, CDCA-24G [cytosol]

8085. Glucuronidated bile acid excretion (CDCA-3G)
   ATP [cytosol] + H2O [cytosol] + Chenodeoxycholic acid-3glucuronide, CDCA-3G [cytosol] → ADP [cytosol] + H+ [cytosol] + Pi [cytosol] + Chenodeoxycholic acid-3glucuronide, CDCA-3G [extracellular]
   Genes: ABCC2 or ABCB11 or ABCC3 or ABCG2 or ENSG00000276582

8086. Glucuronidated Compound Transport (CDCA-3G)
   Chenodeoxycholic acid-3glucuronide, CDCA-3G [cytosol] → Chenodeoxycholic acid-3glucuronide, CDCA-3G [endoplasmic reticulum]

8087. Glucuronidated Compound Transport (CDCA-3G) (reversible)
   Chenodeoxycholic acid-3glucuronide, CDCA-3G [endoplasmic reticulum] → Chenodeoxycholic acid-3glucuronide, CDCA-3G [cytosol]

8088. Glucuronidated bile acid excretion (DCA-24g)
   ATP [cytosol] + H2O [cytosol] + Deoxycholic acid-24glucuronide, CDA-24G [cytosol] → ADP [cytosol] + H+ [cytosol] + Pi [cytosol] + Deoxycholic acid-24glucuronide, CDA-24G [extracellular]
   Genes: ABCC2 or ABCB11 or ABCC3 or ABCG2 or ENSG00000276582

8089. Glucuronidated Compound Transport (DCA-24g)
   Deoxycholic acid-24glucuronide, CDA-24G [cytosol] → Deoxycholic acid-24glucuronide, CDA-24G [endoplasmic reticulum]

8090. Glucuronidated Compound Transport (DCA-24g) (reversible)
   Deoxycholic acid-24glucuronide, CDA-24G [endoplasmic reticulum] → Deoxycholic acid-24glucuronide, CDA-24G [cytosol]

8091. Glucuronidated bile acid excretion (DCA-3G)
   ATP [cytosol] + H2O [cytosol] + Deoxycholic acid-3glucuronide, CDA-3G [cytosol] → ADP [cytosol] + H+ [cytosol] + Pi [cytosol] + Deoxycholic acid-3glucuronide, CDA-3G [extracellular]
   Genes: ABCC2 or ABCB11 or ABCC3 or ABCG2 or ENSG00000276582

8092. Glucuronidated Compound Transport (DCA-3G)
   Deoxycholic acid-3glucuronide, CDA-3G [cytosol] → Deoxycholic acid-3glucuronide, CDA-3G [endoplasmic reticulum]

8093. Glucuronidated Compound Transport (DCA-3G) (reversible)
   Deoxycholic acid-3glucuronide, CDA-3G [endoplasmic reticulum] → Deoxycholic acid-3glucuronide, CDA-3G [cytosol]

8094. Glucuronidated bile acid excretion (HCA-24G)
   ATP [cytosol] + H2O [cytosol] + Hyocholic acid-24glucuronide, HCA-24G [cytosol] → ADP [cytosol] + H+ [cytosol] + Pi [cytosol] + Hyocholic acid-24glucuronide, HCA-24G [extracellular]
   Genes: ABCC2 or ABCB11 or ABCC3 or ABCG2 or ENSG00000276582

8095. Glucuronidated Compound Transport (HCA-24G)
   Hyocholic acid-24glucuronide, HCA-24G [cytosol] → Hyocholic acid-24glucuronide, HCA-24G [endoplasmic reticulum]

8096. Glucuronidated Compound Transport (HCA-24G) (reversible)
   Hyocholic acid-24glucuronide, HCA-24G [endoplasmic reticulum] → Hyocholic acid-24glucuronide, HCA-24G [cytosol]

8097. Glucuronidated bile acid excretion (HCA-6G)
   ATP [cytosol] + H2O [cytosol] + Hyocholic acid-6glucuronide, HCA-6G [cytosol] → ADP [cytosol] + H+ [cytosol] + Pi [cytosol] + Hyocholic acid-6glucuronide, HCA-6G [extracellular]
   Genes: ABCC2 or ABCB11 or ABCC3 or ABCG2 or ENSG00000276582

8098. Glucuronidated Compound Transport (HCA-6G)
   Hyocholic acid-6glucuronide, HCA-6G [cytosol] → Hyocholic acid-6glucuronide, HCA-6G [endoplasmic reticulum]

8099. Glucuronidated Compound Transport (HCA-6G) (reversible)
   Hyocholic acid-6glucuronide, HCA-6G [endoplasmic reticulum] → Hyocholic acid-6glucuronide, HCA-6G [cytosol]

8100. Glucuronidated bile acid excretion (HDCA-24G)
   ATP [cytosol] + H2O [cytosol] + Hyodeoxycholic acid-24glucuronide, HDCA-24G [cytosol] → ADP [cytosol] + H+ [cytosol] + Pi [cytosol] + Hyodeoxycholic acid-24glucuronide, HDCA-24G [extracellular]
   Genes: ABCC2 or ABCB11 or ABCC3 or ABCG2 or ENSG00000276582

8101. Glucuronidated Compound Transport (HDCA-24G)
   Hyodeoxycholic acid-24glucuronide, HDCA-24G [cytosol] → Hyodeoxycholic acid-24glucuronide, HDCA-24G [endoplasmic reticulum]

8102. Glucuronidated Compound Transport (HDCA-24G) (reversible)
   Hyodeoxycholic acid-24glucuronide, HDCA-24G [endoplasmic reticulum] → Hyodeoxycholic acid-24glucuronide, HDCA-24G [cytosol]

8103. Glucuronidated bile acid excretion (HDCA-6G)
   ATP [cytosol] + H2O [cytosol] + Hyodeoxycholic acid-6glucuronide, HDCA-6G [cytosol] → ADP [cytosol] + H+ [cytosol] + Pi [cytosol] + Hyodeoxycholic acid-6glucuronide, HDCA-6G [extracellular]
   Genes: ABCC2 or ABCB11 or ABCC3 or ABCG2 or ENSG00000276582

8104. Glucuronidated Compound Transport (HDCA-6G)
   Hyodeoxycholic acid-6glucuronide, HDCA-6G [cytosol] → Hyodeoxycholic acid-6glucuronide, HDCA-6G [endoplasmic reticulum]

8105. Glucuronidated Compound Transport (HDCA-6G) (reversible)
   Hyodeoxycholic acid-6glucuronide, HDCA-6G [endoplasmic reticulum] → Hyodeoxycholic acid-6glucuronide, HDCA-6G [cytosol]

8106. Glucuronidated bile acid excretion (LCA-24G)
   ATP [cytosol] + H2O [cytosol] + Lithocholic acid-24glucuronide, CDCA-24G [cytosol] → ADP [cytosol] + H+ [cytosol] + Pi [cytosol] + Lithocholic acid-24glucuronide, CDCA-24G [extracellular]
   Genes: ABCC2 or ABCB11 or ABCC3 or ABCG2 or ENSG00000276582

8107. Glucuronidated Compound Transport (LCA-24G)
   Lithocholic acid-24glucuronide, CDCA-24G [cytosol] → Lithocholic acid-24glucuronide, CDCA-24G [endoplasmic reticulum]

8108. Glucuronidated Compound Transport (LCA-24G) (reversible)
   Lithocholic acid-24glucuronide, CDCA-24G [endoplasmic reticulum] → Lithocholic acid-24glucuronide, CDCA-24G [cytosol]

8109. Glucuronidated bile acid excretion (LCA-3G)
   ATP [cytosol] + H2O [cytosol] + Lithocholic acid-3glucuronide, CDCA-3G [cytosol] → ADP [cytosol] + H+ [cytosol] + Pi [cytosol] + Lithocholic acid-3glucuronide, CDCA-3G [extracellular]
   Genes: ABCC2 or ABCB11 or ABCC3 or ABCG2 or ENSG00000276582

8110. Glucuronidated Compound Transport (LCA-3G)
   Lithocholic acid-3glucuronide, CDCA-3G [cytosol] → Lithocholic acid-3glucuronide, CDCA-3G [endoplasmic reticulum]

8111. Glucuronidated Compound Transport (LCA-3G) (reversible)
   Lithocholic acid-3glucuronide, CDCA-3G [endoplasmic reticulum] → Lithocholic acid-3glucuronide, CDCA-3G [cytosol]

8112. 1A25HVITD2t
   1-alpha,25-dihydroxyvitamin D2 [cytosol] → 1-alpha,25-dihydroxyvitamin D2 [extracellular]

8113. 1A25HVITD2t (reversible)
   1-alpha,25-dihydroxyvitamin D2 [extracellular] → 1-alpha,25-dihydroxyvitamin D2 [cytosol]

8114. 1A25HVITD2tm (reversible)
   1-alpha,25-dihydroxyvitamin D2 [cytosol] → 1-alpha,25-dihydroxyvitamin D2 [mitochondria]

8115. 1A25HVITD2tm
   1-alpha,25-dihydroxyvitamin D2 [mitochondria] → 1-alpha,25-dihydroxyvitamin D2 [cytosol]

8116. Isovalerylglycine Transport, Extracellular (reversible)
   chloride [extracellular] + 3 Na+ [extracellular] + isovalerylglycine [extracellular] → chloride [cytosol] + 3 Na+ [cytosol] + isovalerylglycine [cytosol]
   Genes: SLC6A5

8117. (arm)
   activation-ppara → pmet_HMR_0025  (nucleus)
   Genes: ME1 or TRIB3 or SULT2A1 or HMGCS1 or G0S2 or SLC27A1 or GLIPR1 or RGL1 or TNFRSF21 or TIAM2 or PLIN2 or NPAS2 or TXNRD1

8118. (No1)
   2.0455e-06 prot_P48163 [extracellular] + pmet_HMR_0025 [nucleus] → activation-ppara [cytosol]
   Genes: ME1

8119. (arm)
   activation-ppara → pmet_HMR_0026  (cytosol)
   Genes: FDFT1 or HMGCR or CYP1A1 or FADS1 or CYP7A1 or CYP4A11 or UGT1A9 or ENSG00000284967

8120. (No1)
   8.4175e-05 prot_P37268 [extracellular] + pmet_HMR_0026 [cytosol] → activation-ppara [endoplasmic reticulum]
   Genes: FDFT1

8121. (No2)
   0.012077 prot_P04035 [extracellular] + pmet_HMR_0026 [cytosol] → activation-ppara [endoplasmic reticulum]
   Genes: HMGCR

8122. (No3)
   2.2694e-06 prot_P04798 [extracellular] + pmet_HMR_0026 [cytosol] → activation-ppara [endoplasmic reticulum]
   Genes: CYP1A1

8123. (No4)
   0.00079365 prot_O60427 [extracellular] + pmet_HMR_0026 [cytosol] → activation-ppara [endoplasmic reticulum]
   Genes: FADS1

8124. (No5)
   pmet_HMR_0026 [cytosol] + 0.0023148 prot_P22680 [extracellular] → activation-ppara [endoplasmic reticulum]
   Genes: CYP7A1

8125. (No6)
   0.00033467 prot_Q02928 [extracellular] + pmet_HMR_0026 [cytosol] → activation-ppara [endoplasmic reticulum]
   Genes: CYP4A11

8126. (No7)
   1.9399e-07 prot_O60656 [extracellular] + pmet_HMR_0026 [cytosol] → activation-ppara [endoplasmic reticulum]
   Genes: UGT1A9

8127. (arm)
   activation-ppara → pmet_HMR_0027  (cytosol)
   Genes: ALAS1 or CPT1A or ACADM or HMGCS2 or ACSL1 or CPT2

8128. (No1)
   0.00030193 prot_P13196 [extracellular] + pmet_HMR_0027 [cytosol] → activation-ppara [mitochondria]
   Genes: ALAS1

8129. (No2)
   0.0057438 prot_P50416 [extracellular] + pmet_HMR_0027 [cytosol] → activation-ppara [mitochondria]
   Genes: CPT1A

8130. (No3)
   1.4468e-05 prot_P11310 [extracellular] + pmet_HMR_0027 [cytosol] → activation-ppara [mitochondria]
   Genes: ACADM

8131. (No4)
   0.00018275 prot_P54868 [extracellular] + pmet_HMR_0027 [cytosol] → activation-ppara [mitochondria]
   Genes: HMGCS2

8132. (No5)
   0.00023148 prot_P33121 [extracellular] + pmet_HMR_0027 [cytosol] → activation-ppara [mitochondria]
   Genes: ACSL1

8133. (No6)
   0.0057438 prot_P23786 [extracellular] + pmet_HMR_0027 [cytosol] → activation-ppara [mitochondria]
   Genes: CPT2

8134. (arm)
   activation-ppara → pmet_HMR_0028  (cytosol)
   Genes: ACOX1 or PEX11A

8135. (No1)
   12.8601 prot_Q15067 [extracellular] + pmet_HMR_0028 [cytosol] → activation-ppara [peroxisome]
   Genes: ACOX1

8136. (No2)
   pmet_HMR_0028 [cytosol] + 12.8601 prot_O75192 [extracellular] → activation-ppara [peroxisome]
   Genes: PEX11A

8137. (arm)
   activation-ppara → pmet_HMR_0029  (cytosol)
   Genes: ABCB4 or APOA5 or APOA1 or CCN2 or CD36 or AGT or APOA2 or ABCA1 or ANGPTL4

8138. (No1)
   pmet_HMR_0029 [cytosol] + 3.2451e-05 prot_P21439 [extracellular] → activation-ppara [extracellular]
   Genes: ABCB4

8139. (No2)
   pmet_HMR_0029 [cytosol] + 3.2451e-05 prot_Q6Q788 [extracellular] → activation-ppara [extracellular]
   Genes: APOA5

8140. (No3)
   pmet_HMR_0029 [cytosol] + 3.2451e-05 prot_P02647 [extracellular] → activation-ppara [extracellular]
   Genes: APOA1

8141. (No4)
   pmet_HMR_0029 [cytosol] + 3.2451e-05 prot_P29279 [extracellular] → activation-ppara [extracellular]
   Genes: CCN2

8142. (No5)
   pmet_HMR_0029 [cytosol] + 3.2451e-05 prot_P16671 [extracellular] → activation-ppara [extracellular]
   Genes: CD36

8143. (No6)
   pmet_HMR_0029 [cytosol] + 3.2451e-05 prot_P01019 [extracellular] → activation-ppara [extracellular]
   Genes: AGT

8144. (No7)
   pmet_HMR_0029 [cytosol] + 3.2451e-05 prot_P02652 [extracellular] → activation-ppara [extracellular]
   Genes: APOA2

8145. (No8)
   pmet_HMR_0029 [cytosol] + 3.2451e-05 prot_O95477 [extracellular] → activation-ppara [extracellular]
   Genes: ABCA1

8146. (No9)
   pmet_HMR_0029 [cytosol] + 3.2451e-05 prot_Q9BY76 [extracellular] → activation-ppara [extracellular]
   Genes: ANGPTL4

8147. (arm)
   activation-ppara → pmet_HMR_0030  (cytosol)
   Genes: PDK4 or ABCB4 or FAS or SREBF1 or SCD or PLTP or SULT2A1 or CBX1 or CPT1A or APOA5 or EHHADH or ACADM or APOA1 or SLC27A1 or HMGCS2 or FADS2 or CD36 or MTTP or PLIN2 or FADS1 or ACSL1 or UGT2B4 or CPT2 or APOA2 or ACOX1 or FABP1 or ABCA1 or PLIN1 or PEX11A or SLC27A4 or GPD1 or ANGPTL4 or FASN or LPL or CIDEA or PNPLA2 or DGAT1 or PDIA2 or CYP4A11 or ENSG00000275176 or ACACA or ENSG00000285482

8148. (No1)
   pmet_HMR_0030 [cytosol] + 8.8183e-05 prot_Q16654 [extracellular] → activation-ppara [nucleus]
   Genes: PDK4

8149. (No2)
   3.2451e-05 prot_P21439 [extracellular] + pmet_HMR_0030 [cytosol] → activation-ppara [nucleus]
   Genes: ABCB4

8150. (No3)
   pmet_HMR_0030 [cytosol] + 6.6138e-11 prot_P25445 [extracellular] → activation-ppara [nucleus]
   Genes: FAS

8151. (No4)
   pmet_HMR_0030 [cytosol] + 6.6138e-11 prot_P36956 [extracellular] → activation-ppara [nucleus]
   Genes: SREBF1

8152. (No5)
   0.00079365 prot_O00767 [extracellular] + pmet_HMR_0030 [cytosol] → activation-ppara [nucleus]
   Genes: SCD

8153. (No6)
   pmet_HMR_0030 [cytosol] + 6.6138e-11 prot_P55058 [extracellular] → activation-ppara [nucleus]
   Genes: PLTP

8154. (No7)
   0.010381 prot_Q06520 [extracellular] + pmet_HMR_0030 [cytosol] → activation-ppara [nucleus]
   Genes: SULT2A1

8155. (No8)
   pmet_HMR_0030 [cytosol] + 6.6138e-11 prot_P83916 [extracellular] → activation-ppara [nucleus]
   Genes: CBX1

8156. (No9)
   0.0057438 prot_P50416 [extracellular] + pmet_HMR_0030 [cytosol] → activation-ppara [nucleus]
   Genes: CPT1A

8157. (No10)
   6.6138e-11 prot_Q6Q788 [extracellular] + pmet_HMR_0030 [cytosol] → activation-ppara [nucleus]
   Genes: APOA5

8158. (No11)
   1.5288e-07 prot_Q08426 [extracellular] + pmet_HMR_0030 [cytosol] → activation-ppara [nucleus]
   Genes: EHHADH

8159. (No12)
   1.4468e-05 prot_P11310 [extracellular] + pmet_HMR_0030 [cytosol] → activation-ppara [nucleus]
   Genes: ACADM

8160. (No13)
   6.6138e-11 prot_P02647 [extracellular] + pmet_HMR_0030 [cytosol] → activation-ppara [nucleus]
   Genes: APOA1

8161. (No14)
   4.6296e-05 prot_Q6PCB7 [extracellular] + pmet_HMR_0030 [cytosol] → activation-ppara [nucleus]
   Genes: SLC27A1

8162. (No15)
   0.00018275 prot_P54868 [extracellular] + pmet_HMR_0030 [cytosol] → activation-ppara [nucleus]
   Genes: HMGCS2

8163. (No16)
   0.0073409 prot_O95864 [extracellular] + pmet_HMR_0030 [cytosol] → activation-ppara [nucleus]
   Genes: FADS2

8164. (No17)
   6.6138e-11 prot_P16671 [extracellular] + pmet_HMR_0030 [cytosol] → activation-ppara [nucleus]
   Genes: CD36

8165. (No18)
   pmet_HMR_0030 [cytosol] + 6.6138e-11 prot_P55157 [extracellular] → activation-ppara [nucleus]
   Genes: MTTP

8166. (No19)
   6.6138e-11 prot_Q99541 [extracellular] + pmet_HMR_0030 [cytosol] → activation-ppara [nucleus]
   Genes: PLIN2

8167. (No20)
   0.00079365 prot_O60427 [extracellular] + pmet_HMR_0030 [cytosol] → activation-ppara [nucleus]
   Genes: FADS1

8168. (No21)
   0.00023148 prot_P33121 [extracellular] + pmet_HMR_0030 [cytosol] → activation-ppara [nucleus]
   Genes: ACSL1

8169. (No22)
   1.9399e-07 prot_P06133 [extracellular] + pmet_HMR_0030 [cytosol] → activation-ppara [nucleus]
   Genes: UGT2B4

8170. (No23)
   0.0057438 prot_P23786 [extracellular] + pmet_HMR_0030 [cytosol] → activation-ppara [nucleus]
   Genes: CPT2

8171. (No24)
   6.6138e-11 prot_P02652 [extracellular] + pmet_HMR_0030 [cytosol] → activation-ppara [nucleus]
   Genes: APOA2

8172. (No25)
   12.8601 prot_Q15067 [extracellular] + pmet_HMR_0030 [cytosol] → activation-ppara [nucleus]
   Genes: ACOX1

8173. (No26)
   6.6138e-11 prot_P07148 [extracellular] + pmet_HMR_0030 [cytosol] → activation-ppara [nucleus]
   Genes: FABP1

8174. (No27)
   6.6138e-11 prot_O95477 [extracellular] + pmet_HMR_0030 [cytosol] → activation-ppara [nucleus]
   Genes: ABCA1

8175. (No28)
   pmet_HMR_0030 [cytosol] + 6.6138e-11 prot_O60240 [extracellular] → activation-ppara [nucleus]
   Genes: PLIN1

8176. (No29)
   6.6138e-11 prot_O75192 [extracellular] + pmet_HMR_0030 [cytosol] → activation-ppara [nucleus]
   Genes: PEX11A

8177. (No30)
   4.6296e-05 prot_Q6P1M0 [extracellular] + pmet_HMR_0030 [cytosol] → activation-ppara [nucleus]
   Genes: SLC27A4

8178. (No31)
   1.1574e-06 prot_P21695 [extracellular] + pmet_HMR_0030 [cytosol] → activation-ppara [nucleus]
   Genes: GPD1

8179. (No32)
   6.6138e-11 prot_Q9BY76 [extracellular] + pmet_HMR_0030 [cytosol] → activation-ppara [nucleus]
   Genes: ANGPTL4

8180. (No33)
   6.6138e-11 prot_P49327 [extracellular] + pmet_HMR_0030 [cytosol] → activation-ppara [nucleus]
   Genes: FASN

8181. (No34)
   5.7636e-07 prot_P06858 [extracellular] + pmet_HMR_0030 [cytosol] → activation-ppara [nucleus]
   Genes: LPL

8182. (No35)
   pmet_HMR_0030 [cytosol] + 6.6138e-11 prot_O60543 [extracellular] → activation-ppara [nucleus]
   Genes: CIDEA

8183. (No36)
   3.1095e-08 prot_Q96AD5 [extracellular] + pmet_HMR_0030 [cytosol] → activation-ppara [nucleus]
   Genes: PNPLA2

8184. (No37)
   0.031746 prot_O75907 [extracellular] + pmet_HMR_0030 [cytosol] → activation-ppara [nucleus]
   Genes: DGAT1

8185. (No38)
   pmet_HMR_0030 [cytosol] + 0.01634 prot_Q13087 [extracellular] → activation-ppara [nucleus]
   Genes: PDIA2

8186. (No39)
   0.00033467 prot_Q02928 [extracellular] + pmet_HMR_0030 [cytosol] → activation-ppara [nucleus]
   Genes: CYP4A11

8187. (No2)
   pmet_HMR_0025 [nucleus] + 2.0455e-06 prot_Q96RU7 [extracellular] → activation-ppara [cytosol]
   Genes: TRIB3

8188. (No3)
   0.010381 prot_Q06520 [extracellular] + pmet_HMR_0025 [nucleus] → activation-ppara [cytosol]
   Genes: SULT2A1

8189. (No4)
   0.00018275 prot_Q01581 [extracellular] + pmet_HMR_0025 [nucleus] → activation-ppara [cytosol]
   Genes: HMGCS1

8190. (No5)
   pmet_HMR_0025 [nucleus] + 2.0455e-06 prot_P27469 [extracellular] → activation-ppara [cytosol]
   Genes: G0S2

8191. (No6)
   4.6296e-05 prot_Q6PCB7 [extracellular] + pmet_HMR_0025 [nucleus] → activation-ppara [cytosol]
   Genes: SLC27A1

8192. (No7)
   pmet_HMR_0025 [nucleus] + 2.0455e-06 prot_P48060 [extracellular] → activation-ppara [cytosol]
   Genes: GLIPR1

8193. (No8)
   pmet_HMR_0025 [nucleus] + 2.0455e-06 prot_Q9NZL6 [extracellular] → activation-ppara [cytosol]
   Genes: RGL1

8194. (No9)
   pmet_HMR_0025 [nucleus] + 2.0455e-06 prot_O75509 [extracellular] → activation-ppara [cytosol]
   Genes: TNFRSF21

8195. (No10)
   pmet_HMR_0025 [nucleus] + 2.0455e-06 prot_Q8IVF5 [extracellular] → activation-ppara [cytosol]
   Genes: TIAM2

8196. (No11)
   pmet_HMR_0025 [nucleus] + 2.0455e-06 prot_Q99541 [extracellular] → activation-ppara [cytosol]
   Genes: PLIN2

8197. (No12)
   pmet_HMR_0025 [nucleus] + 2.0455e-06 prot_Q99743 [extracellular] → activation-ppara [cytosol]
   Genes: NPAS2

8198. (No13)
   5.9647e-06 prot_Q16881 [extracellular] + pmet_HMR_0025 [nucleus] → activation-ppara [cytosol]
   Genes: TXNRD1

8199. (No1)
   ADP-ribose [cytosol] + 0.00016797 prot_P28907 [extracellular] → ADP-ribose [extracellular]
   Genes: CD38

8200. (reversible) (No1)
   ADP-ribose [extracellular] + 0.00016797 prot_P28907 [extracellular] → ADP-ribose [cytosol]
   Genes: CD38

8201. (arm)
   2 H+ + prostaglandin G1 → pmet_HMR_1392  (cytosol)
   Genes: PTGS2 or PTGS1

8202. (No1)
   5.2659e-08 prot_P35354 [extracellular] + pmet_HMR_1392 [cytosol] → H2O [endoplasmic reticulum] + prostaglandin H1 [cytosol]
   Genes: PTGS2

8203. (reversible) (arm)
   H2O [endoplasmic reticulum] + prostaglandin H1 [cytosol] → pmet_HMR_1392_REV [endoplasmic reticulum]
   Genes: PTGS2 or PTGS1

8204. (reversible) (No1)
   5.2659e-08 prot_P35354 [extracellular] + pmet_HMR_1392_REV [endoplasmic reticulum] → 2 H+ [cytosol] + prostaglandin G1 [cytosol]
   Genes: PTGS2

8205. (reversible) (No2)
   5.2659e-08 prot_P23219 [extracellular] + pmet_HMR_1392_REV [endoplasmic reticulum] → 2 H+ [cytosol] + prostaglandin G1 [cytosol]
   Genes: PTGS1

8206. (No2)
   5.2659e-08 prot_P23219 [extracellular] + pmet_HMR_1392 [cytosol] → H2O [endoplasmic reticulum] + prostaglandin H1 [cytosol]
   Genes: PTGS1

8207. Sterol Carrier Protein 2 (No1)
   4,8 Dimethylnonanoyl Coenzyme A [cytosol] + 1.4172e-07 prot_P22307 [extracellular] → 4,8 Dimethylnonanoyl Coenzyme A [peroxisome]
   Genes: SCP2

8208. Sterol Carrier Protein 2 (reversible) (No1)
   4,8 Dimethylnonanoyl Coenzyme A [peroxisome] + 1.4172e-07 prot_P22307 [extracellular] → 4,8 Dimethylnonanoyl Coenzyme A [cytosol]
   Genes: SCP2

Boundary reactions, extracellular, leaves the system: lathosterol.

Boundary reactions, extracellular, enters the system: lathosterol.

Subsystem: Transport reactions